One subsystem of Model Exported from COBRA Toolbox (emilpaulitz/PCM), a genome-scale metabolic model of an organism or community that the file does not name: 21 reactions and 23 genes.

- NAD+ + L-Proline ⇌ NADH + 2 H+, proton + (S)-1-pyrroline-5-carboxylate in the chloroplast. L-proline:NAD+ 5-oxidoreductase (EC 1.5.1.2), no gene assigned.
- N-(L-Arginino)succinate ⇌ L-Arginine + 2 H+, proton + Fumarate in the chloroplast. 2-(Nomega-L-arginino)succinate arginine-lyase (fumarate-forming) (EC 4.3.2.1), encoded by ATTsu_0_5G19230.
- H2O, water + L-Arginine ⇌ L-Ornithine + Urea in the chloroplast. L-arginine amidinohydrolase (EC 3.5.3.1), encoded by At4g08870. Imported from aragem model, gpr from Uniprot
- L-Ornithine + Carbamoyl phosphate ⇌ Orthophosphate + L-Citrulline in the chloroplast. Carbamoyl-phosphate:L-ornithine carbamoyltransferase (EC 2.1.3.3), encoded by ATTsu_0_1G67770.
- Adenosine 5-triphosphate + Aspartate + L-Citrulline → Diphosphate, Pyrophosphate + Adenosine 5-monophosphate + N-(L-Arginino)succinate in the chloroplast. L-Citrulline:L-aspartate ligase (AMP-forming) (EC 6.3.4.5), encoded by ATTsu_0_4G31970.
- alpha-Ketoglutarate, 2-Oxoglutarate + L-Ornithine + H+, proton ⇌ Glutamate + L-glutamic in the chloroplast. L-ornithine:2-oxo-acid aminotransferase (EC 2.6.1.13), no gene assigned. Evidence and GPR from Uniprot or BRENDA
- alpha-Ketoglutarate, 2-Oxoglutarate + Aspartate ⇌ Glutamate + Oxaloacetate in the chloroplast. L-Aspartate:2-oxoglutarate aminotransferase (EC 2.6.1.1), encoded by ATTsu_0_2G22060 or ATTsu_0_4G39200.
- Glutamate + H+, proton + N-Acetylornithine → L-Ornithine + N-Acetyl-L-glutamate in the chloroplast. N2-Acetyl-L-ornithine:L-glutamate N-acetyltransferase (EC 2.3.1.35), encoded by ATTsu_0_2G36580.
- Adenosine 5-triphosphate + H+, proton + N-Acetyl-L-glutamate ⇌ Adenosine 5-diphosphate + N-Acetyl-L-glutamate 5-phosphate in the chloroplast. ATP:N-acetyl-L-glutamate 5-phosphotransferase (EC 2.7.2.8), encoded by ATTsu_0_3G53020.
- NADP+ + Orthophosphate + H+, proton + N-Acetyl-L-glutamate 5-semialdehyde ⇌ NADPH + N-Acetyl-L-glutamate 5-phosphate in the chloroplast. N-acetyl-L-glutamate-5-semialdehyde:NADP+ 5-oxidoreductase (phosphrylating) (EC 1.2.1.38), encoded by ATTsu_0_2G19800.
- [FA0705] CoA 2:0 [Acetyl coenzyme A] + Glutamate + H+, proton ⇌ CoA + N-Acetyl-L-glutamate in the chloroplast. acetyl-CoA:L-glutamate N-acetyltransferase (EC 2.3.1.1), encoded by At2g22910 or At2g37500 or At4g37670.
- alpha-Ketoglutarate, 2-Oxoglutarate + H+, proton + N-Acetylornithine ⇌ Glutamate + N-Acetyl-L-glutamate 5-semialdehyde in the chloroplast. N2-Acetyl-L-ornithine:2-oxoglutarate aminotransferase (EC 2.6.1.11), encoded by ATTsu_0_1G72750.
- H2O, water + NADP+ + Glutamate ⇌ NADPH + Ammonia + alpha-Ketoglutarate, 2-Oxoglutarate + H+, proton in the chloroplast. L-glutamate:NADP+ oxidoreductase (deaminating) (EC 1.4.1.13, 1.4.1.3, 1.4.1.4), no gene assigned. Imported from aragem model, gpr from Uniprot
- H2O, water + NAD+ + Glutamate ⇌ NADH + Ammonia + alpha-Ketoglutarate, 2-Oxoglutarate + H+, proton in the chloroplast. L-glutamate:NAD+ oxidoreductase (deaminating) (EC 1.4.1.14, 1.4.1.2, 1.4.1.3), encoded by At5g53460. Imported from aragem model, gpr from Uniprot
- L-glutamic ⇌ H2O, water + H+, proton + (S)-1-pyrroline-5-carboxylate in the chloroplast. (spontaneous), no gene assigned.
- H2O, water + Glutamine → Ammonia + Glutamate in the chloroplast. L-glutamine amidohydrolase (EC 1.4.7.1, 2.6.1.85, 6.3.4.2, 6.3.5.5), encoded by ATTsu_0_2G28260 or ATTsu_0_2G40330 or ATTsu_0_5G13070 or ATTsu_0_5G52420.
- H2O, water + 2 Adenosine 5-triphosphate + Glutamine + Bicarbonate → 2 Adenosine 5-diphosphate + Orthophosphate + Glutamate + 2 H+, proton + Carbamoyl phosphate in the chloroplast. CBP synthase (EC 6.3.5.5), encoded by ATTsu_0_1G36680 and ATTsu_0_3G36750.
- H2O, water + 2 Adenosine 5-triphosphate + CO2, carbon dioxide + Ammonia → 2 Adenosine 5-diphosphate + Orthophosphate + 3 H+, proton + Carbamoyl phosphate in the chloroplast. carbon-dioxide:ammonia ligase (ADP-forming,carbamate-phosphorylating) (EC 6.3.4.16), encoded by At1g29900. Imported from aragem model, gpr from Uniprot
- H2O, water + Agmatine → Urea + Putrescine in the chloroplast. agmatine amidinohydrolase (EC 3.5.3.11), encoded by At4g08870. Imported from aragem model, gpr from Uniprot
- H2O, water + N-Acetylornithine → Acetate + L-Ornithine + H+, proton in the chloroplast. N2-acetyl-L-ornithine amidohydrolase (EC 3.5.1.14, 3.5.1.16), no gene assigned. Evidence and GPR from Uniprot or BRENDA
- L-Arginine → CO2, carbon dioxide + Agmatine in the chloroplast. L-arginine carboxy-lyase (agmatine-forming) (EC 4.1.1.19), encoded by At2g16500 or At4g34710. Imported from aragem model, gpr from Uniprot

Genes: ATTsu_0_2G28260, ATTsu_0_2G40330, ATTsu_0_5G13070, ATTsu_0_5G52420, ATTsu_0_2G22060, ATTsu_0_4G39200, ATTsu_0_5G19230, ATTsu_0_1G67770, ATTsu_0_4G31970, ATTsu_0_2G36580, ATTsu_0_1G72750, ATTsu_0_3G53020, ATTsu_0_2G19800, ATTsu_0_1G36680, ATTsu_0_3G36750, At1g29900, At2g22910, At2g37500, At4g37670, At4g08870, At2g16500, At4g34710, At5g53460

Subsystem: Arginine and proline metabolism